One subsystem of Path2Models BMID000000140623, a genome-scale metabolic model of Ruegeria pomeroyi (strain ATCC 700808 / DSM 15171 / DSS-3): 3 reactions and 11 genes.
The model assigns no subsystems; reactions are grouped by the KEGG pathway of their KEGG reaction, so a group may be only a fragment of its pathway. Arrows are two-way because the pipeline did not curate directions.

- (6R)-5,10-methylenetetrahydrofolate + H2O + glycine <=> L-serine + (6S)-5,6,7,8-tetrahydrofolate in the intracellular. 5,10-Methylenetetrahydrofolate:glycine hydroxymethyltransferase (EC 2.1.2.1), encoded by SPO1572 or SPO2940 or SPO3529 or SPO1562 or SPO1579 or SPO1648 or SPO1913 or SPOA0057.
- H2O + gamma-Glutamyl-beta-cyanoalanine <=> H(+) + 3-cyano-L-alaninate + L-glutamate in the intracellular. (5-Glutamyl)-peptide:amino-acid 5-glutamyltransferase (EC 2.3.2.2), encoded by SPO0633 or SPO0866 or SPO3411.
- H2O + gamma-glutamyl-beta-aminopropiononitrile <=> β-aminopropionitrile + L-glutamate in the intracellular. gamma-Glutamyl-beta-aminopropiononitrile amidohydrolase (EC 2.3.2.2), encoded by SPO0633 or SPO0866 or SPO3411.

Genes: SPO1572, SPO2940, SPO3529, SPO1562, SPO1579, SPO1648, SPO1913, SPOA0057, SPO0633, SPO0866, SPO3411

Subsystem: Cyanoamino acid metabolism